1120942.4 (emmamglass/ProbioticsAndWomensHealth): Peptidoglycan biosynthesis
Organism: Schaalia georgiae DSM 6843
6 reactions and 9 genes.
The model file names no subsystems; reactions are grouped by the subsystem or pathway that their identifiers have in BiGG, VMH, KEGG or MetaCyc, so a group may be only a fragment of its pathway.
Gene identifiers with a prefix, such as avc:NCTC10951_01946, appear to be sequence matches in KEGG and can belong to other species.

reaction | equation | compartment | EC | gene rule | PMID
rxn03901_c: Undecaprenyl-diphosphate phosphohydrolase | Bactoprenyl diphosphate + H2O -> Undecaprenylphosphate + Phosphate + 2 H+ | cytosol | 3.6.1.27 | avc:NCTC10951_01946 or sang:SAIN_1329 or psed:DM292_00360 | -
rxn03903_c: Udpmurac(Oyl-L-Ala-D-Gamma-Glu-L-Lys-D-Ala-D-Ala):Undecaprenyl-Phosphate Phospho-N-Acetylmuramoyl-Pentapeptide-Transferase | UDPMurAc(oyl-L-Ala-D-gamma-Glu-L-Lys-D-Ala-D-Ala) + Undecaprenylphosphate <-> MurAc(oyl-L-Ala-D-gamma-Glu-L-Lys-D-Ala-D-Ala)-diphospho- undecaprenol + UMP | cytosol | 2.7.8.13 | amy:ADJ76_02085 | -
rxn03904_c: Udp-N-Acetylmuramoyl-L-Alanyl-Gamma-D-Glutamyl-Meso-2,6-Diaminopimeloyl-D-Alanyl-D-Alanine:Undecaprenyl-Phosphate Phospho-N-Acetylmuramoyl-Pentapeptide-Transferase | Undecaprenylphosphate + UDP-N-acetylmuramoyl-L-alanyl-D-glutamyl-6-carboxy-L-lysyl-D-alanyl- D-alanine <-> UMP + Undecaprenyl-diphospho-N-acetylmuramoyl-L-alanyl-D-glutamyl-meso-2-6-diaminopimeloyl-D-alanyl-D-alanine | cytosol | 2.7.8.13 | amy:ADJ76_02085 | -
rxn03408_c: Udp-N-Acetyl-D-Glucosamine:Undecaprenyl-Diphospho-N-Acetylmuramoyl-L-Alanyl-Gamma-D-Glutamyl-Meso-2,6-Diaminopimeloyl-D-Alanyl-D-Alanine 4-Beta-N-Acetylglucosaminlytransferase | Undecaprenyl-diphospho-N-acetylmuramoyl-L-alanyl-D-glutamyl-meso-2-6-diaminopimeloyl-D-alanyl-D-alanine + UDP-N-acetylglucosamine <-> Undecaprenyl-diphospho-N-acetylmuramoyl--N-acetylglucosamine-L-ala-D-glu-meso-2-6-diaminopimeloyl-D-ala-D-ala + UDP | cytosol | 2.4.1.227 | lxy:O159_16300 or soo:FBF35_06540 | -
rxn03933_c: Udp-N-Acetyl-D-Glucosamine:N-Acetyl-Alpha-D-Muramyl(Oyl-L-Ala-Gamma-D-Glu-L-Lys-D-Ala-D-Ala)-Diphosphoundecaprenol 4-Beta-N-Acetylglucosaminlytransferase | MurAc(oyl-L-Ala-D-gamma-Glu-L-Lys-D-Ala-D-Ala)-diphospho- undecaprenol + UDP-N-acetylglucosamine <-> Undecaprenyl-diphospho-N-acetylmuramoyl-(N-acetylglucosamine)-L-alanyl-gamma-D-glutamyl-L-lysyl-D-alanyl-D-alanine + UDP | cytosol | 2.4.1.227 | lxy:O159_16300 or soo:FBF35_06540 | -
rxn03140_c: Udp-N-Acetylmuramoyl-L-Alanyl-D-Glutamyl-L-Lysine:Alanyl-D-Alanine Ligase (Adp-Forming) | UDP-N-acetylmuramoyl-L-alanyl-D-glutamyl-L-lysine + ATP + Ala-Ala <-> UDP-N-acetylmuramoyl-L-alanyl-D-glutamyl-L-lysyl-D-alanyl-D-alanine + ADP + Phosphate + H+ | cytosol | 6.3.2.10 | slac:SKTS_14590 or hmo:HM1_1592 or soo:FBF35_06560 | -